One subsystem of L_lactis_NZ9000 (DriesClose/Validation-PaRMMoSaHN), a genome-scale metabolic model of an organism or community that the file does not name: 3 reactions and 2 genes.

- ATP + Formate + Tetrahydrofolate → Phosphate + ADP + 10-Formyltetrahydrofolate in the cytosol. Formate:tetrahydrofolate ligase (ADP-forming) (EC 6.3.4.3), encoded by KDHFCO_08270. KEGG R00943; MetaNetX MNXR99672.
- H2O + 5-10-Methenyltetrahydrofolate ⇌ H+ + 10-Formyltetrahydrofolate in the cytosol. 5,10-Methenyltetrahydrofolate 5-hydrolase(decyclizing) (EC 3.5.4.9), encoded by KDHFCO_08795. KEGG R01655; MetaNetX MNXR101748.
- NADP + 5-10-Methylenetetrahydrofolate ⇌ NADPH + 5-10-Methenyltetrahydrofolate in the cytosol. 5,10-methylenetetrahydrofolate:NADP+ oxidoreductase (EC 1.5.1.5), encoded by KDHFCO_08795. KEGG R01220; MetaNetX MNXR101749.

Genes: KDHFCO_08270, KDHFCO_08795

Subsystem: reductive acetyl coenzyme A pathway I (homoacetogenic bacteria)